fatty acid elongation -- saturated in an organism or community that the file does not name
Subsystem of filtered-Reactions.tbl (DriesClose/Validation-PaRMMoSaHN), a genome-scale metabolic model of an organism or community that the file does not name. It holds 32 reactions and 5 genes.

- H+ + NADH + But-2-enoyl-[acyl-carrier protein] => NAD + Butyryl-ACP in the cytosol. Butyryl-[acyl-carrier protein]:malonyl-CoA C-acyltransferase(decarboxylating, oxoacyl- and enoyl-reducing) (EC 1.3.1.9), encoded by HFBJIN_10850 or HFBJIN_10905.
- H+ + Butyryl-ACP + Malonyl-acyl-carrierprotein- => CO2 + 3-Oxohexanoyl-[acp] + ACP in the cytosol. butyryl-[acyl-carrier protein]:malonyl-[acyl-carrier-protein] C-acyltransferase (decarboxylating) (EC 2.3.1.179, 2.3.1.41), encoded by HFBJIN_05810 or HFBJIN_05830 or HFBJIN_10905 or HFBJIN_20365.
- H+ + NADH + (2E)-Tetradecenoyl-[acp] => NAD + Myristoyl-ACP in the cytosol. Tetradecanoyl-[acyl-carrier protein]:malonyl-CoA C-acyltransferase(decarboxylating, oxoacyl- and enoyl-reducing) (EC 1.3.1.9), encoded by HFBJIN_10850 or HFBJIN_10905.
- H+ + Myristoyl-ACP + Malonyl-acyl-carrierprotein- => CO2 + 3-oxohexadecanoyl-acp + ACP in the cytosol. Tetradecanoyl-[acyl-carrier protein]:malonyl-[acyl-carrier-protein] C-acyltransferase (decarboxylating) (EC 2.3.1.179, 2.3.1.41), encoded by HFBJIN_05810 or HFBJIN_05830 or HFBJIN_10905 or HFBJIN_20365.
- H+ + NADH + (2E)-Dodecenoyl-[acp] => NAD + Dodecanoyl-ACP in the cytosol. Dodecanoyl-[acyl-carrier protein]:malonyl-CoA C-acyltransferase(decarboxylating, oxoacyl- and enoyl-reducing) (EC 1.3.1.9), encoded by HFBJIN_10850 or HFBJIN_10905.
- H+ + Dodecanoyl-ACP + Malonyl-acyl-carrierprotein- => CO2 + 3-oxotetradecanoyl-acp + ACP in the cytosol. dodecanoyl-[acyl-carrier-protein]:malonyl-[acyl-carrier-protein] C-acyltransferase (decarboxylating) (EC 2.3.1.179, 2.3.1.41), encoded by HFBJIN_05810 or HFBJIN_05830 or HFBJIN_10905 or HFBJIN_20365.
- H+ + NADH + (2E)-Octenoyl-[acp] => NAD + Octanoyl-ACP in the cytosol. Octanoyl-[acyl-carrier protein]:malonyl-CoA C-acyltransferase(decarboxylating, oxoacyl- and enoyl-reducing) (EC 1.3.1.9), encoded by HFBJIN_10850 or HFBJIN_10905.
- H+ + Octanoyl-ACP + Malonyl-acyl-carrierprotein- => CO2 + 3-oxodecanoyl-acp + ACP in the cytosol. Octanoyl-[acyl-carrier protein]:malonyl-[acyl-carrier-protein] C-acyltransferase (decarboxylating) (EC 2.3.1.179, 2.3.1.41), encoded by HFBJIN_05810 or HFBJIN_05830 or HFBJIN_10905 or HFBJIN_20365.
- H+ + NADH + (2E)-Hexenoyl-[acp] => NAD + Hexanoyl-ACP in the cytosol. Hexanoyl-[acyl-carrier protein]:malonyl-CoA C-acyltransferase(decarboxylating, oxoacyl- and enoyl-reducing) (EC 1.3.1.9), encoded by HFBJIN_10850 or HFBJIN_10905.
- H+ + Hexanoyl-ACP + Malonyl-acyl-carrierprotein- => CO2 + 3-oxooctanoyl-acp + ACP in the cytosol. hexanoyl-[acyl-carrier protein]:malonyl-[acyl-carrier-protein] C-acyltransferase (decarboxylating) (EC 2.3.1.179, 2.3.1.41), encoded by HFBJIN_05810 or HFBJIN_05830 or HFBJIN_10905 or HFBJIN_20365.
- H+ + NADH + (2E)-Decenoyl-[acp] => NAD + Decanoyl-ACP in the cytosol. Decanoyl-[acyl-carrier protein]:malonyl-CoA C-acyltransferase(decarboxylating, oxoacyl- and enoyl-reducing) (EC 1.3.1.9), encoded by HFBJIN_10850 or HFBJIN_10905.
- H+ + Decanoyl-ACP + Malonyl-acyl-carrierprotein- => CO2 + 3-oxododecanoyl-acp + ACP in the cytosol. Decanoyl-[acyl-carrier protein]:malonyl-[acyl-carrier-protein] C-acyltransferase (decarboxylating) (EC 2.3.1.179, 2.3.1.41), encoded by HFBJIN_05810 or HFBJIN_05830 or HFBJIN_10905 or HFBJIN_20365.
- H+ + NADH + (2E)-Hexadecenoyl-[acp] => NAD + hexadecanoyl-acp in the cytosol. Hexadecanoyl-[acyl-carrier protein]:malonyl-CoA C-acyltransferase(decarboxylating, oxoacyl- and enoyl-reducing) (EC 1.3.1.9), encoded by HFBJIN_10850 or HFBJIN_10905.
- H+ + NADH + trans-2,3-Dehydroacyl-[acyl-carrier protein] => NAD + Acyl-[acyl-carrier protein] in the cytosol. acyl-[acyl-carrier-protein]:NAD+ oxidoreductase (EC 1.3.1.9), encoded by HFBJIN_10850.
- H+ + NADH + (2E)-Octadecenoyl-[acp] => NAD + Stearoyl-[acyl-carrier protein] in the cytosol. rxn07579 (EC 1.3.1.9), encoded by HFBJIN_10850.
- H+ + Malonyl-acyl-carrierprotein- + cis-dec-3-enoyl-[acyl-carrier protein] => CO2 + ACP + 3-oxo-cis-dodec-5-enoyl-[acyl-carrier protein] in the cytosol. 3-oxoacyl-[acyl-carrier-protein] synthase (n-C12:1) (EC 2.3.1.179, 2.3.1.41), encoded by HFBJIN_05830 or HFBJIN_20365.
- H+ + NADH + trans-3-cis-5-dodecenoyl-[acyl-carrier protein] <=> NAD + cis-dodec-5-enoyl-[acyl-carrier protein] in the cytosol. enoyl-[acyl-carrier-protein] reductase (NADH) (n-C12:1) (EC 1.3.1.9), encoded by HFBJIN_10850.
- H+ + Malonyl-acyl-carrierprotein- + cis-dodec-5-enoyl-[acyl-carrier protein] => CO2 + ACP + 3-oxo-cis-myristol-7-eoyl-[acyl-carrier protein] in the cytosol. 3-oxoacyl-[acyl-carrier-protein] synthase (n-C14:1) (EC 2.3.1.179, 2.3.1.41), encoded by HFBJIN_05830 or HFBJIN_20365.
- H+ + NADH + trans-3-cis-7-myristoleoyl-[acyl-carrier protein] <=> NAD + Tetradecenoyl-ACP in the cytosol. enoyl-[acyl-carrier-protein] reductase (NADH) (n-C14:1) (EC 1.3.1.9), encoded by HFBJIN_10850.
- H+ + Malonyl-acyl-carrierprotein- + Tetradecenoyl-ACP => CO2 + ACP + 3-oxo-cis-palm-9-eoyl-[acyl-carrier protein] in the cytosol. 3-oxoacyl-[acyl-carrier-protein] synthase (n-C16:1) (EC 2.3.1.179, 2.3.1.41), encoded by HFBJIN_05830 or HFBJIN_20365.
- H+ + NADH + (2E)-Hexadecenoyl-[acp] => NAD + Palmitoyl-ACP in the cytosol. trans hexadecenoyl-[acp] reductase (EC 1.3.1.9), encoded by HFBJIN_10850.
- H+ + Malonyl-acyl-carrierprotein- + Palmitoyl-ACP => CO2 + ACP + 3-Oxooctadecanoyl-[acyl-carrier protein] in the cytosol. 3-oxoacyl-[acyl-carrier-protein] synthase (n-C18:0) (EC 2.3.1.179, 2.3.1.41), encoded by HFBJIN_05830 or HFBJIN_20365.
- H+ + NADH + trans-3-cis-9-palmitoleoyl-[acyl-carrier protein] <=> NAD + Hexadecenoyl-ACP in the cytosol. enoyl-[acyl-carrier-protein] reductase (NADH) (n-C16:1) (EC 1.3.1.9), encoded by HFBJIN_10850.
- H+ + Malonyl-acyl-carrierprotein- + Hexadecenoyl-ACP => CO2 + ACP + 3-oxo-cis-vacc-11-enoyl-[acyl-carrier protein] in the cytosol. 3-oxoacyl-[acyl-carrier-protein] synthase (n-C18:1) (EC 2.3.1.179, 2.3.1.41), encoded by HFBJIN_05830 or HFBJIN_20365.
- H+ + NADH + trans-3-cis-11-vacceoyl-[acyl-carrier protein] <=> NAD + Octadecenoyl-ACP in the cytosol. enoyl-[acyl-carrier-protein] reductase (NADH) (n-C18:1) (EC 1.3.1.9), encoded by HFBJIN_10850.
- 12 H+ + 8 NADPH + 4 Malonyl-acyl-carrierprotein- + Iso-C6:0 ACP => 4 H2O + 4 CO2 + 8 NADP + 4 ACP + Iso-C14:0 ACP in the cytosol. b-ketoacyl synthetase (Iso-C14:0) (EC 2.3.1.179, 2.3.1.41), encoded by HFBJIN_05830 or HFBJIN_20365.
- 12 H+ + 8 NADPH + 4 Malonyl-acyl-carrierprotein- + Iso-C7:0 ACP => 4 H2O + 4 CO2 + 8 NADP + 4 ACP + iso-C15:0 ACP in the cytosol. b-ketoacyl synthetase (Iso-C15:0) (EC 2.3.1.179, 2.3.1.41), encoded by HFBJIN_05830 or HFBJIN_20365.
- 15 H+ + 10 NADPH + 5 Malonyl-acyl-carrierprotein- + Fatty Acid (n-C5:0 ACP) => 5 H2O + 5 CO2 + 10 NADP + 5 ACP + pentadecanoyl-ACP (n-C15:0ACP) in the cytosol. b-ketoacyl synthetase (C15:0) (EC 2.3.1.179, 2.3.1.41), encoded by HFBJIN_05830 or HFBJIN_20365.
- 15 H+ + 10 NADPH + 5 Malonyl-acyl-carrierprotein- + Iso-C6:0 ACP => 5 H2O + 5 CO2 + 10 NADP + 5 ACP + Iso-C16:0 ACP in the cytosol. b-ketoacyl synthetase (Iso-C16:0) (EC 2.3.1.179, 2.3.1.41), encoded by HFBJIN_05830 or HFBJIN_20365.
- 18 H+ + 12 NADPH + 6 Malonyl-acyl-carrierprotein- + Fatty Acid (n-C5:0 ACP) => 6 H2O + 6 CO2 + 12 NADP + 6 ACP + heptadecanoyl-ACP (n-C17:0ACP) in the cytosol. b-ketoacyl synthetase (C17:0) (EC 2.3.1.179, 2.3.1.41), encoded by HFBJIN_05830 or HFBJIN_20365.
- H+ + Malonyl-acyl-carrierprotein- => CO2 + Acetyl-ACP in the cytosol. MALONYL-ACPDECARBOX-RXN (EC 2.3.1.179, 2.3.1.41), encoded by HFBJIN_05830 or HFBJIN_20365.
- H+ + Malonyl-acyl-carrierprotein- + Acetyl-ACP => CO2 + Acetoacetyl-ACP + ACP in the cytosol. Acyl-[acyl-carrier-protein]:malonyl-[acyl-carrier-protein] C-acyltransferase (decarboxylating) (EC 2.3.1.179, 2.3.1.41), encoded by HFBJIN_05810 or HFBJIN_05830 or HFBJIN_10905 or HFBJIN_20365.